One subsystem of No description (dengxiao01/model_contorl), a genome-scale metabolic model of Staphylococcus aureus subsp. aureus N315: 3 reactions and 2 genes.
The model file names no subsystems; reactions are grouped by the subsystem or pathway that their identifiers have in BiGG, VMH, KEGG or MetaCyc, so a group may be only a fragment of its pathway.

1. mnxr114626, EC 4.99.1.9
   coproporphyrin III + Fe(2+) ⇌ 2 H(+) + Fe-coproporphyrin III  (generic compartment 1)
   Genes: cpfC;SA1651
   Rhea 49572, 49573; KEGG R11329; MetaNetX MNXR114626

2. mnxr171010, EC 1.3.98.5
   CO2 + harderoheme III + 2 H2O ⇌ H(+) + Fe-coproporphyrin III + H2O2  (generic compartment 1)
   Genes: chdC;SA0544
   Rhea 57940, 57941; KEGG R12454; MetaNetX MNXR171010

3. mnxr171011, EC 1.3.98.5
   CO2 + heme b + 2 H2O ⇌ H(+) + H2O2 + harderoheme III  (generic compartment 1)
   Genes: chdC;SA0544
   Rhea 57944, 57945; KEGG R12455; MetaNetX MNXR171011

Subsystem: heme b biosynthesis IV (Gram-positive bacteria)